Glutathione metabolism in Faucicola osloensis
Subsystem of 34062.31 (emmamglass/PATHGENN), a genome-scale metabolic model of Faucicola osloensis. It holds 10 reactions and 13 genes.
The model file names no subsystems; reactions are grouped by the subsystem or pathway that their identifiers have in BiGG, VMH, KEGG or MetaCyc, so a group may be only a fragment of its pathway.
Gene identifiers with a prefix, such as mos:AXE82_02625, appear to be sequence matches in KEGG and can belong to other species.

1. Isocitrate Dehydrogenase (Nadp+) (rxn33806_c), EC 1.1.1.42
   NADP + Isocitrate → NADPH + CO2 + 2-Oxoglutarate  (cytosol)
   Genes: mos:AXE82_02625

2. S-adenosylmethioninamine:cadaverine 3-aminopropyltransferase (rxn12049_c), EC 2.5.1.16
   Cadaverine + S-Adenosylmethioninamine ⇌ Aminopropylcadaverine + H+ + 5-Methylthioadenosine  (cytosol)
   Genes: ppun:PP4_30960 or pkt:AT984_03740

3. (5-Glutamyl)-peptide:amino-acid 5-glutamyltransferase (rxn11997_c), EC 2.3.2.2
   R-S-Glutathione + H2O ⇌ R-S-Cysteinylglycine + L-Glutamate  (cytosol)
   Genes: paet:NCTC13378_00367 or hpaz:K756_11830

4. Gamma-Glutamylcysteine Synthetase (rxn27893_c), EC 6.3.2.2
   L-Cysteine + ATP + L-Glutamate → gamma-Glutamylcysteine + ADP + Phosphate + H+  (cytosol)
   Genes: ppf:Pput_0258 or mos:AXE82_07115 or mdr:MDOR_17750

5. Glutathione Gamma-Glutamylaminopeptidase (rxn33431_c), EC 2.3.2.2, 3.4.19.13
   H2O + GSH ⇌ L-Glutamate + Cys-Gly  (cytosol)
   Genes: paet:NCTC13378_00367 or hpaz:K756_11830

6. Glutathione:L-Amino-Acid 5-Glutamyltransferase (rxn05952_c), EC 2.3.2.2
   L-Amino acid + GSH ⇌ (5-L-Glutamyl)-L-amino acid + Cys-Gly  (cytosol)
   Genes: paet:NCTC13378_00367 or hpaz:K756_11830

7. L-cysteinylglycine dipeptidase (rxn32991_c), EC 3.4.11.1, 3.4.11.2, 3.4.11.23
   H2O + Cys-Gly ⇌ Glycine + L-Cysteine  (cytosol)
   Genes: mos:AXE82_06855 or leb:G7066_01435 or mos:AXE82_02385

8. Cytosol Aminopeptidase (rxn31689_c), EC 3.4.11.1, 3.4.11.2, 3.4.11.23
   H2O + R-S-Cysteinylglycine ⇌ R-S-Alanine + Glycine  (cytosol)
   Genes: mos:AXE82_06855 or leb:G7066_01435 or mos:AXE82_02385

9. Glutathione Reductase (Nadph) (rxn32133_c), EC 1.6.4.2, 1.8.1.7
   NADPH + Oxidized glutathione + H+ ⇌ NADP + 2 GSH  (cytosol)
   Genes: mos:AXE82_03340

10. GLUTATHIONE PEROXIDASE 6 (rxn33349_c), EC 1.11.1.9
   H2O2 + 2 GSH → 2 H2O + Oxidized glutathione  (cytosol)
   Genes: mos:AXE82_09175